EMBL GEMs Eubacterium oxidoreducens DSM 3217: Membrane Lipid Metabolism
Organism: Eubacterium oxidoreducens DSM 3217
46 reactions and 14 genes.
The model file names no subsystems; reactions are grouped by the subsystem or pathway that their identifiers have in BiGG, VMH, KEGG or MetaCyc, so a group may be only a fragment of its pathway.

- 2 Acetyl-CoA <-> Acetoacetyl-CoA + Coenzyme A in the cytosol. Acetyl-CoA C-acetyltransferase (EC 2.3.1.9), encoded by WP_090173494.1.
- Acetoacetyl-CoA + H+ + Nicotinamide adenine dinucleotide - reduced <-> (S)-3-Hydroxybutanoyl-CoA + Nicotinamide adenine dinucleotide in the cytosol. 3-hydroxyacyl-CoA dehydrogenase (acetoacetyl-CoA) (EC 1.1.1.35), encoded by WP_090173492.1 or WP_090173698.1.
- (S)-3-Hydroxybutanoyl-CoA <-> Crotonoyl-CoA + H2O in the cytosol. 3-hydroxyacyl-CoA dehydratase (3-hydroxybutanoyl-CoA) (EC 4.2.1.55), encoded by WP_090173441.1.
- Butanoyl-CoA + Flavin adenine dinucleotide oxidized <-> Crotonoyl-CoA + Flavin adenine dinucleotide reduced in the cytosol. Acyl-CoA dehydrogenase (butanoyl-CoA) (EC 1.3.99.3), encoded by WP_090173489.1.
- (S)-3-Hydroxybutanoyl-CoA + Nicotinamide adenine dinucleotide -> Acetoacetyl-CoA + H+ + Nicotinamide adenine dinucleotide - reduced in the cytosol. 3-hydroxyacyl-CoA dehydrogenase (acetoacetyl-CoA) (EC 1.1.1.35), encoded by WP_090173771.1.
- Acetyl-CoA + Butanoyl-CoA <-> 3-Oxohexanoyl-CoA + Coenzyme A in the cytosol. Acetyl-CoA C-acyltransferase (butanoyl-CoA) (r) (EC 2.3.1.9), encoded by WP_090173494.1.
- 3-Oxohexanoyl-CoA + H+ + Nicotinamide adenine dinucleotide - reduced <-> (S)-3-Hydroxyhexanoyl-CoA + Nicotinamide adenine dinucleotide in the cytosol. 3-hydroxyacyl-CoA dehydrogenase (3-oxohexanoyl-CoA) (EC 1.1.1.35), encoded by WP_090173492.1 or WP_090173698.1.
- (S)-3-Hydroxyhexanoyl-CoA <-> H2O + Trans-Hex-2-enoyl-CoA in the cytosol. 3-hydroxyacyl-CoA dehydratase (3-hydroxyhexanoyl-CoA) (EC 4.2.1.74), encoded by WP_090173441.1.
- Flavin adenine dinucleotide oxidized + Hexanoyl-CoA (n-C6:0CoA) <-> Flavin adenine dinucleotide reduced + Trans-Hex-2-enoyl-CoA in the cytosol. Acyl-CoA dehydrogenase (hexanoyl-CoA) (EC 1.3.99.3), encoded by WP_090173489.1.
- (S)-3-Hydroxyhexanoyl-CoA + Nicotinamide adenine dinucleotide -> 3-Oxohexanoyl-CoA + H+ + Nicotinamide adenine dinucleotide - reduced in the cytosol. 3-hydroxyacyl-CoA dehydrogenase (3-oxohexanoyl-CoA) (EC 1.1.1.35), encoded by WP_090173771.1.
- Acetyl-CoA + Tetradecanoyl-CoA (n-C14:0CoA) <-> 3-Oxohexadecanoyl-CoA + Coenzyme A in the cytosol. Acetyl-CoA C-acyltransferase (tetradecanoyl-CoA) (r) (EC 2.3.1.9), no gene assigned.
- 3-Oxohexadecanoyl-CoA + H+ + Nicotinamide adenine dinucleotide - reduced <-> (S)-3-Hydroxyhexadecanoyl-CoA + Nicotinamide adenine dinucleotide in the cytosol. 3-hydroxyacyl-CoA dehydrogenase (3-oxohexadecanoyl-CoA) (EC 1.1.1.35), encoded by WP_090173492.1 or WP_090173698.1.
- (S)-3-Hydroxyhexadecanoyl-CoA <-> H2O + Trans-Hexadec-2-enoyl-CoA in the cytosol. 3-hydroxyacyl-CoA dehydratase (3-hydroxyhexadecanoyl-CoA) (EC 4.2.1.74), encoded by WP_090173441.1.
- Flavin adenine dinucleotide oxidized + Palmitoyl-CoA (n-C16:0CoA) <-> Flavin adenine dinucleotide reduced + Trans-Hexadec-2-enoyl-CoA in the cytosol. Acyl-CoA dehydrogenase (hexadecanoyl-CoA) (EC 1.3.99.3), encoded by WP_090173489.1.
- Hexadecenoyl-CoA (n-C16:1CoA) <-> Trans-Hexadec-2-enoyl-CoA in the cytosol. 3-cis-2-trans-enoyl-CoA isomerase (EC 5.3.3.8), encoded by WP_090173441.1 or WP_090173771.1.
- (S)-3-Hydroxyhexadecanoyl-CoA + Nicotinamide adenine dinucleotide -> 3-Oxohexadecanoyl-CoA + H+ + Nicotinamide adenine dinucleotide - reduced in the cytosol. 3-hydroxyacyl-CoA dehydrogenase (3-oxohexadecanoyl-CoA) (EC 1.1.1.35), encoded by WP_090173771.1.
- Acetyl-CoA + ATP + Bicarbonate -> ADP + H+ + Malonyl-CoA + Phosphate in the cytosol. Acetyl-CoA carboxylase (EC 6.4.1.2), encoded by WP_090173674.1 and WP_090173675.1 and WP_090173677.1.
- Acyl carrier protein + Malonyl-CoA <-> Coenzyme A + Malonyl-[acyl-carrier protein] in the cytosol. Malonyl-CoA-ACP transacylase (EC 2.3.1.86), encoded by WP_090173680.1 and WP_090173755.1.
- Acetyl-ACP + H+ + Malonyl-[acyl-carrier protein] -> Acyl carrier protein + Acetoacetyl-ACP + CO2 in the cytosol. Beta-ketoacyl-ACP synthase (EC 2.3.1.86), encoded by WP_090173628.1 or WP_090173678.1.
- Acyl carrier protein + Acetyl-CoA <-> Acetyl-ACP + Coenzyme A in the cytosol. Acetyl-CoA ACP transacylase (EC 2.3.1.86), encoded by WP_090173628.1 or WP_090173678.1 or (WP_090173628.1 and WP_090173755.1).
- Acetyl-CoA + H+ + Malonyl-[acyl-carrier protein] -> Acetoacetyl-ACP + CO2 + Coenzyme A in the cytosol. Beta-ketoacyl-ACP synthase (2) (EC 2.3.1.180), encoded by WP_090173628.1 or WP_090173678.1.
- H+ + Malonyl-[acyl-carrier protein] -> Acetyl-ACP + CO2 in the cytosol. Malonyl-ACP decarboxylase (EC 4.1.1.87), encoded by WP_090173628.1 or WP_090173678.1.
- Flavin adenine dinucleotide oxidized + Octanoyl-CoA (n-C8:0CoA) <-> Flavin adenine dinucleotide reduced + Trans-Oct-2-enoyl-CoA in the cytosol. Acyl-CoA dehydrogenase (octanoyl-CoA) (EC 1.3.99.3), encoded by WP_090173489.1.
- (S)-3-Hydroxyoctanoyl-CoA <-> H2O + Trans-Oct-2-enoyl-CoA in the cytosol. 3-hydroxyacyl-CoA dehydratase (3-hydroxyoctanoyl-CoA) (EC 4.2.1.74), encoded by WP_090173441.1.
- Decanoyl-CoA (n-C10:0CoA) + Flavin adenine dinucleotide oxidized <-> Trans-Dec-2-enoyl-CoA + Flavin adenine dinucleotide reduced in the cytosol. Acyl-CoA dehydrogenase (decanoyl-CoA) (EC 1.3.99.3), encoded by WP_090173489.1.
- (S)-3-Hydroxydecanoyl-CoA <-> Trans-Dec-2-enoyl-CoA + H2O in the cytosol. 3-hydroxyacyl-CoA dehydratase (3-hydroxydecanoyl-CoA) (EC 4.2.1.74), encoded by WP_090173441.1.
- Dodecanoyl-CoA (n-C12:0CoA) + Flavin adenine dinucleotide oxidized -> Trans-Dodec-2-enoyl-CoA + Flavin adenine dinucleotide reduced in the cytosol. Acyl-CoA dehydrogenase (dodecanoyl-CoA) (EC 1.3.99.3), encoded by WP_090173489.1.
- (S)-3-Hydroxydodecanoyl-CoA <-> Trans-Dodec-2-enoyl-CoA + H2O in the cytosol. 3-hydroxyacyl-CoA dehydratase (3-hydroxydodecanoyl-CoA) (EC 4.2.1.74), encoded by WP_090173441.1.
- Flavin adenine dinucleotide oxidized + Tetradecanoyl-CoA (n-C14:0CoA) <-> Flavin adenine dinucleotide reduced + Trans-Tetradec-2-enoyl-CoA in the cytosol. Acyl-CoA dehydrogenase (tetradecanoyl-CoA) (EC 1.3.99.3), encoded by WP_090173489.1.
- Tetradecenoyl-CoA (n-C14:1CoA) <-> Trans-Tetradec-2-enoyl-CoA in the cytosol. 3-cis-2-trans-enoyl-CoA isomerase (EC 5.3.3.8), encoded by WP_090173441.1 or WP_090173771.1.
- (S)-3-Hydroxytetradecanoyl-CoA <-> H2O + Trans-Tetradec-2-enoyl-CoA in the cytosol. 3-hydroxyacyl-CoA dehydratase (3-hydroxytetradecanoyl-CoA) (EC 4.2.1.74), encoded by WP_090173441.1.
- Flavin adenine dinucleotide oxidized + Stearoyl-CoA (n-C18:0CoA) <-> Flavin adenine dinucleotide reduced + Trans-Octadec-2-enoyl-CoA in the cytosol. Acyl-CoA dehydrogenase (octadecanoyl-CoA), encoded by WP_090173489.1.
- Octadecenoyl-CoA (n-C18:1CoA) <-> Trans-Octadec-2-enoyl-CoA in the cytosol. 3-cis-2-trans-enoyl-CoA isomerase (EC 5.3.3.8), encoded by WP_090173441.1 or WP_090173771.1.
- (S)-3-Hydroxyoctadecanoyl-CoA <-> H2O + Trans-Octadec-2-enoyl-CoA in the cytosol. 3-hydroxyacyl-CoA dehydratase (3-hydroxyoctadecanoyl-CoA) (EC 4.2.1.134), encoded by WP_090173441.1.
- H2O + 0.02 CDPdiacylglycerol (E coli) -> CMP + 2 H+ + 0.02 Phosphatidate (E.coli) in the cytosol. CDP-Diacylglycerol pyrophostatase (Ecoli), no gene assigned.
- CTP + H+ + 0.02 Phosphatidate (E.coli) <-> Diphosphate + 0.02 CDPdiacylglycerol (E coli) in the cytosol. CDP-Diacylglycerol synthetase (Ecoli), encoded by WP_090172421.1.
- 3-Oxooctanoyl-CoA + H+ + Nicotinamide adenine dinucleotide - reduced <-> (S)-3-Hydroxyoctanoyl-CoA + Nicotinamide adenine dinucleotide in the cytosol. 3-hydroxyacyl-CoA dehydrogenase (3-oxooctanoyl-CoA) (EC 1.1.1.35), encoded by WP_090173492.1 or WP_090173698.1.
- (S)-3-Hydroxyoctanoyl-CoA + Nicotinamide adenine dinucleotide -> 3-Oxooctanoyl-CoA + H+ + Nicotinamide adenine dinucleotide - reduced in the cytosol. 3-hydroxyacyl-CoA dehydrogenase (3-oxooctanoyl-CoA) (EC 1.1.1.35), encoded by WP_090173771.1.
- 3-Oxodecanoyl-CoA + H+ + Nicotinamide adenine dinucleotide - reduced <-> (S)-3-Hydroxydecanoyl-CoA + Nicotinamide adenine dinucleotide in the cytosol. 3-hydroxyacyl-CoA dehydrogenase (3-oxodecanoyl-CoA) (EC 1.1.1.35), encoded by WP_090173492.1 or WP_090173698.1.
- (S)-3-Hydroxydecanoyl-CoA + Nicotinamide adenine dinucleotide -> 3-Oxodecanoyl-CoA + H+ + Nicotinamide adenine dinucleotide - reduced in the cytosol. 3-hydroxyacyl-CoA dehydrogenase (3-oxodecanoyl-CoA) (EC 1.1.1.35), encoded by WP_090173771.1.
- 3-Oxododecanoyl-CoA + H+ + Nicotinamide adenine dinucleotide - reduced <-> (S)-3-Hydroxydodecanoyl-CoA + Nicotinamide adenine dinucleotide in the cytosol. 3-hydroxyacyl-CoA dehydrogenase (3-oxododecanoyl-CoA) (EC 1.1.1.35), encoded by WP_090173492.1 or WP_090173698.1.
- (S)-3-Hydroxydodecanoyl-CoA + Nicotinamide adenine dinucleotide -> 3-Oxododecanoyl-CoA + H+ + Nicotinamide adenine dinucleotide - reduced in the cytosol. 3-hydroxyacyl-CoA dehydrogenase (3-oxododecanoyl-CoA) (EC 1.1.1.35), encoded by WP_090173771.1.
- 3-Oxotetradecanoyl-CoA + H+ + Nicotinamide adenine dinucleotide - reduced <-> (S)-3-Hydroxytetradecanoyl-CoA + Nicotinamide adenine dinucleotide in the cytosol. 3-hydroxyacyl-CoA dehydrogenase (3-oxotetradecanoyl-CoA) (EC 1.1.1.35), encoded by WP_090173492.1 or WP_090173698.1.
- (S)-3-Hydroxytetradecanoyl-CoA + Nicotinamide adenine dinucleotide -> 3-Oxotetradecanoyl-CoA + H+ + Nicotinamide adenine dinucleotide - reduced in the cytosol. 3-hydroxyacyl-CoA dehydrogenase (3-oxotetradecanoyl-CoA) (EC 1.1.1.35), encoded by WP_090173771.1.
- 3-Oxooctadecanoyl-CoA + H+ + Nicotinamide adenine dinucleotide - reduced <-> (S)-3-Hydroxyoctadecanoyl-CoA + Nicotinamide adenine dinucleotide in the cytosol. 3-hydroxyacyl-CoA dehydrogenase (3-oxooctadecanoyl-CoA), peroxisomal (EC 1.1.1.35), encoded by WP_090173492.1 or WP_090173698.1.
- (S)-3-Hydroxyoctadecanoyl-CoA + Nicotinamide adenine dinucleotide -> 3-Oxooctadecanoyl-CoA + H+ + Nicotinamide adenine dinucleotide - reduced in the cytosol. 3-hydroxyacyl-CoA dehydrogenase (3-oxooctadecanoyl-CoA) (EC 1.1.1.35), encoded by WP_090173771.1.